superpathway of histidine, purine, and pyrimidine biosynthesis in an organism or community that the file does not name
Subsystem of Model Exported from COBRA Toolbox (duartetorreserick/Genome-scale_metabolic_reconstruction), a genome-scale metabolic model of an organism or community that the file does not name. It holds 4 reactions and 13 genes.
The model file names no subsystems; reactions are grouped by the subsystem or pathway that their identifiers have in BiGG, VMH, KEGG or MetaCyc, so a group may be only a fragment of its pathway.

1. ATP:nucleoside-phosphate phosphotransferase (RXN-12002), EC 2.7.4.14, 2.7.4.22
   ATP + UMP => ADP + UDP  (cytosol)
   Genes: G_PHVUL.010G040800 or G_PHVUL.011G004800 or G_PHVUL.007G105700 or G_PHVUL.007G224400 or G_PHVUL.002G270500

2. ATP:nucleoside-diphosphate phosphatransferase (UDPKIN-RXN), EC 2.7.4.6
   ATP + UDP => ADP + UTP  (cytosol)

3. UTP:ammonia ligase(ADP-forming) (CTPSYN-RXN), EC 6.3.4.2
   H2O + ATP + UTP + L-glutamine => 2 H+ + ADP + phosphate + L-glutamate + CTP  (cytosol)
   Genes: G_PHVUL.007G216100 or G_PHVUL.011G180900 or G_PHVUL.005G044500 or G_PHVUL.003G274700

4. ATP:D-ribose-5-phosphate pyrophosphotransferase (PRPPSYN-RXN), EC 2.7.6.1
   ATP + D-ribose 5-phosphate => H+ + AMP + 5-phospho-alpha-D-ribose 1-diphosphate  (cytosol)
   Genes: G_PHVUL.010G040300 or G_PHVUL.003G228800 or G_PHVUL.006G033400 or G_PHVUL.002G150900